Phenylalanine metabolism - Bacillus sp. BS34A
KEGG pathway bacl00360
Organism: Bacillus sp. BS34A (Prokaryotes > Bacteria > Bacilli > Bacillus)
The steps and any description are KEGG's general ones. This genome's genes are matched to them by orthology.
Class: Metabolism > Amino acid metabolism

[Reactions]
  (3S)-3-Hydroxyadipyl-CoA => 3-Oxoadipyl-CoA. (3S)-3-Hydroxyadipyl-CoA + NAD+ <=> 3-Oxoadipyl-CoA + NADH + H+ (R06941, EC 1.1.1.157). Catalysed by 3-hydroxybutyryl-CoA dehydrogenase: mmgB (BS34A_26520).
  Phenylpyruvate <=> L-Phenylalanine. L-Phenylalanine + 2-Oxoglutarate <=> Phenylpyruvate + L-Glutamate (R00694, EC 2.6.1.1, 2.6.1.9). Catalysed by aspartate aminotransferase: aspB (BS34A_24650); histidinol-phosphate aminotransferase: hisC (BS34A_24910); aspartate aminotransferase: yhdR (BS34A_10770).
  D-Phenylalanine <=> Phenylpyruvate. D-Phenylalanine + 2-Oxoglutarate <=> Phenylpyruvate + D-Glutamate (R01582, EC 2.6.1.21). Catalysed by D-alanine transaminase: dat (BS34A_10860).
  L-Phenylalanine => Phenylpyruvate. L-Phenylalanine + H2O + Oxygen <=> Phenylpyruvate + Ammonia + Hydrogen peroxide (R00689, EC 1.4.3.2). Catalysed by L-amino-acid oxidase: yobN (BS34A_21100).
  Phenethylamine <=> Phenylacetaldehyde. Phenethylamine + Oxygen + H2O <=> Phenylacetaldehyde + Ammonia + Hydrogen peroxide (R02613, EC 1.4.3.4). Catalysed by monoamine oxidase: yobN.
